Lactobacillus plantarum strain 8 PA 3 (Tjmoutinho/Lactobacillus): Lysine biosynthesis
Organism: Lactiplantibacillus plantarum
7 reactions and 4 genes.
The model file names no subsystems; reactions are grouped by the subsystem or pathway that their identifiers have in BiGG, VMH, KEGG or MetaCyc, so a group may be only a fragment of its pathway.

reaction | equation | compartment | EC | gene rule | PMID
N6-Acetyl-LL-2,6-diaminoheptanedioate amidohydrolase | H2O + N-acetyl-LL-2,6-diaminopimelate <-> Acetate + LL-2,6-Diaminopimelate | cytosol | 3.5.1.47 | 1590_._545_._peg_._630 | -
LL-2,6-Diaminoheptanedioate 2-epimerase | LL-2,6-Diaminopimelate <-> meso-2,6-Diaminopimelate | cytosol | 5.1.1.7 | 1590_._545_._peg_._828 | -
meso-2,6-diaminoheptanedioate carboxy-lyase (L-lysine-forming) | H+ + meso-2,6-Diaminopimelate <-> CO2 + L-Lysine | cytosol | 4.1.1.20 | 1590_._545_._peg_._2769 | -
UDP-N-acetylmuramoyl-L-alanyl-D-glutamate:(L)-meso-2,6-diaminoheptanedioate gamma-ligase (ADP-forming) | ATP + meso-2,6-Diaminopimelate + UDP-N-acetylmuramoyl-L-alanyl-D-glutamate -> ADP + Phosphate + H+ + UDP-N-acetylmuramoyl-L-alanyl-D-gamma-glutamyl-meso-2-6-diaminopimelate | cytosol | 6.3.2.13 | - | -
UDP-N-acetylmuramoyl-L-alanyl-D-glutamyl-meso-2,6-diaminoheptanedioate:D-alanyl-D-alanine ligase(ADP-forming) | ATP + Ala-Ala + UDP-N-acetylmuramoyl-L-alanyl-D-gamma-glutamyl-meso-2-6-diaminopimelate -> ADP + Phosphate + H+ + UDP-N-acetylmuramoyl-L-alanyl-D-glutamyl-6-carboxy-L-lysyl-D-alanyl- D-alanine | cytosol | 6.3.2.10, 6.3.2.15 | - | -
rxn03012 | L-2-Amino-6-oxopimelate -> H2O + H+ + tetrahydrodipicolinate | cytosol | 3.5.99.- | - | -
Acetyl-CoA:L-2,3,4,5-tetrahydrodipicolinate N2-acetyltransferase | H2O + Acetyl-CoA + tetrahydrodipicolinate <-> CoA + L-2-Acetamido-6-oxopimelate | cytosol | 2.3.1.89 | 1590_._545_._peg_._629 | -